# Cardiolipin Biosynthesis CL(i-12:0/i-13:0/i-20:0/a-15:0)[rac] (SMP0382415)

Organism: Homo sapiens
Category: Metabolite Pathway / Metabolic

## Summary
Cardiolipin (CL) is an important component of the inner mitochondrial membrane where it constitutes about 20% of the total lipid composition. It is essential for the optimal function of numerous enzymes that are involved in mitochondrial energy metabolism (Wikipedia). Cardiolipin biosynthesis occurs mainly in the mitochondria, but there also exists an alternative synthesis route for CDP-diacylglycerol that takes place in the endoplasmic reticulum. This second route may supplement this pathway. All membrane-localized enzymes are coloured dark green in the image. First, dihydroxyacetone phosphate (or glycerone phosphate) from glycolysis is used by the cytosolic enzyme glycerol-3-phosphate dehydrogenase [NAD(+)] to synthesize sn-glycerol 3-phosphate. Second, the mitochondrial outer membrane enzyme glycerol-3-phosphate acyltransferase esterifies an acyl-group to the sn-1 position of sn-glycerol 3-phosphate to form 1-acyl-sn-glycerol 3-phosphate (lysophosphatidic acid or LPA). Third, the enzyme 1-acyl-sn-glycerol-3-phosphate acyltransferase converts LPA into phosphatidic acid (PA or 1,2-diacyl-sn-glycerol 3-phosphate) by esterifying an acyl-group to the sn-2 position of the glycerol backbone. PA is then transferred to the inner mitochondrial membrane to continue cardiolipin synthesis. Fourth, magnesium-dependent phosphatidate cytidylyltransferase catalyzes the conversion of PA into CDP-diacylglycerol. Fifth, CDP-diacylglycerol--glycerol-3-phosphate 3-phosphatidyltransferase synthesizes phosphatidylglycerophosphate (PGP). Sixth, phosphatidylglycerophosphatase and protein-tyrosine phosphatase dephosphorylates PGP to form phosphatidylglycerol (PG). Last, cardiolipin synthase catalyzes the synthesis of cardiolipin by transferring a phosphatidyl group from a second CDP-diacylglycerol to PG. It requires a divalent metal cation cofactor.

## References
PMID 16678169, PMID 21173190, PMID 22409430, PMID 18238778, PMID 16460752, PMID 24549054, PMID 7772607, PMID 14702039, PMID 17974005